One subsystem of Model Exported from COBRA Toolbox (emilpaulitz/PCM), a genome-scale metabolic model of an organism or community that the file does not name: 5 reactions and 3 genes.

1. ATP:L-aspartate 4-phosphotransferase, EC 2.7.2.4
   Adenosine 5-triphosphate + Aspartate + 42.631 prot_G00709 → Adenosine 5-diphosphate + Aspartyl-4-phosphate  (chloroplast)
   Genes: ATCol_0_3G11030

2. L-Aspartate-4-semialdehyde:NADP+ oxidoreductase (phosphorylating) (reversible), EC 1.2.1.11
   NADPH + H+, proton + Aspartyl-4-phosphate + 0.448643 prot_standard → NADP+ + Orthophosphate + Aspartate 4-semialdehyde  (chloroplast)

3. L-Aspartate-4-semialdehyde:NADP+ oxidoreductase (phosphorylating), EC 1.2.1.11
   NADP+ + Orthophosphate + Aspartate 4-semialdehyde + 0.448643 prot_standard → NADPH + H+, proton + Aspartyl-4-phosphate  (chloroplast)

4. ATP:L-aspartate 4-phosphotransferase, EC 2.7.2.4
   Adenosine 5-triphosphate + Aspartate + 69.8065 prot_G01123 → Adenosine 5-diphosphate + Aspartyl-4-phosphate  (chloroplast)
   Genes: ATCol_0_4G31180

5. ATP:L-aspartate 4-phosphotransferase, EC 2.7.2.4
   Adenosine 5-triphosphate + Aspartate + 43.3834 prot_G01184 → Adenosine 5-diphosphate + Aspartyl-4-phosphate  (chloroplast)
   Genes: ATCol_0_5G20620

Genes: ATCol_0_3G11030, ATCol_0_4G31180, ATCol_0_5G20620

Subsystem: MetaCyc:L-homoserine biosynthesis